Redox Metabolism in Corynebacterium falsenii 355 CFAL
Subsystem of EMBL GEMs Corynebacterium falsenii 355 CFAL, a genome-scale metabolic model of Corynebacterium falsenii 355 CFAL. It holds 7 reactions and 6 genes.
The model file names no subsystems; reactions are grouped by the subsystem or pathway that their identifiers have in BiGG, VMH, KEGG or MetaCyc, so a group may be only a fragment of its pathway.

1. Aldehyde dehydrogenase  formaldehyde  NAD (ALDD1), EC 1.2.1.46
   Formaldehyde + H2O + NAD+ => Formate + 2 H+ + NADH  (cytosol)
   Genes: WP_048736676.1 or WP_048737247.1 or WP_048738690.1

2. FORMCOAL
   ATP + CoA + Formate => AMP + Formyl-CoA + Diphosphate  (cytosol)

3. Formyl coa hydrolase (FCOAH2), EC 3.1.2.10
   Formyl-CoA + H2O => CoA + Formate + H+  (cytosol)
   Genes: WP_048738076.1

4. BMNMSHS
   Mycothiol (reduced) + Bimane => 2 H+ + Bimane conjugated mycothiol (mtb)  (cytosol)

5. Cys-1D-myo-inositol 2-deoxy-D-glucopyranoside synthase (CIGAMS)
   ATP + L-Cysteine + 1D-myo-inositol 2-deoxy-D-glucopyranoside => AMP + 2 H+ + Diphosphate + Cys-1D-myo-inositol 2-deoxy-D-glucopyranoside  (cytosol)
   Genes: WP_048737924.1

6. MYCTR
   NADP+ + 2 Mycothiol (reduced) <=> H+ + NADPH + Mycothiol (oxidized - dimer)  (cytosol)
   Genes: WP_048738207.1

7. MYCTR2
   Oxidized glutathione + 2 Mycothiol (reduced) <=> 2 Reduced glutathione + Mycothiol (oxidized - dimer)  (cytosol)
   Genes: WP_048738207.1